Leptothrix_0 (cgj-tang/MAMBO_MCMC_run): Glyoxylate and dicarboxylate metabolism
Organism: an organism or community that the file does not name
16 reactions and 24 genes.
The model file names no subsystems; reactions are grouped by the subsystem or pathway that their identifiers have in BiGG, VMH, KEGG or MetaCyc, so a group may be only a fragment of its pathway.

1. 3 Hydroxybutanoyl CoA NADP oxidoreductase, EC 1.1.1.36
   NADP + (R)-3-Hydroxybutanoyl-CoA ⇌ NADPH + H+ + Acetoacetyl-CoA  (cytosol_0)
   Genes: kb|g.1257.peg.1180

2. Glycerate NAD oxidoreductase, EC 1.1.1.60
   NAD + Glycerate ⇌ NADH + H+ + Tartronate semialdehyde  (cytosol_0)
   Genes: (kb|g.1257.peg.496) or (kb|g.1257.peg.764) or (kb|g.1257.peg.605)

3. Glycerate NADP oxidoreductase, EC 1.1.1.60
   NADP + Glycerate ⇌ NADPH + H+ + Tartronate semialdehyde  (cytosol_0)
   Genes: (kb|g.1257.peg.496) or (kb|g.1257.peg.764) or (kb|g.1257.peg.605)

4. Hydroxypyruvate ketol-isomerase, EC 5.3.1.22
   Hydroxypyruvate ⇌ Tartronate semialdehyde  (cytosol_0)
   Genes: (kb|g.1257.peg.334) or (kb|g.1257.peg.1094)

5. 4-Hydroxy-2-oxoglutarate glyoxylate-lyase, EC 4.1.3.16, 4.1.3.42
   4-Hydroxy-2-oxoglutarate ⇌ Pyruvate + Glyoxalate  (cytosol_0)
   Genes: (kb|g.1257.peg.2311) and (kb|g.1257.peg.2311)

6. Glycolate:NAD+ oxidoreductase, EC 1.1.1.26, 1.1.1.29, 1.1.99.14
   NAD + Glycolate ⇌ NADH + Glyoxalate + H+  (cytosol_0)
   Genes: (kb|g.1257.peg.1166) and (kb|g.1257.peg.1166)

7. Glycolate:NADP+ oxidoreductase, EC 1.1.1.26, 1.1.1.79
   NADP + Glycolate ⇌ NADPH + Glyoxalate + H+  (cytosol_0)
   Genes: (kb|g.1257.peg.1166) and (kb|g.1257.peg.1166)

8. Glyoxylate carboxy-lyase (dimerizing), EC 4.1.1.47
   2 Glyoxalate + H+ → CO2 + Tartronate semialdehyde  (cytosol_0)
   Genes: kb|g.1257.peg.213

9. Isocitrate glyoxylate-lyase, EC 4.1.3.1
   Isocitrate ⇌ Succinate + Glyoxalate  (cytosol_0)
   Genes: kb|g.1257.peg.157

10. hydrogen-peroxide:hydrogen-peroxide oxidoreductase, EC 1.11.1.21, 1.11.1.6
   2 H2O2 → 2 H2O + O2  (cytosol_0)
   Genes: (kb|g.1257.peg.2176) or (kb|g.1257.peg.3089)

11. tartrate dehydrogenase, EC 1.1.1.93
   NAD + Tartrate ⇌ NADH + H+ + Oxaloglycolate  (cytosol_0)
   Genes: ((kb|g.1257.peg.2272) or (kb|g.1257.peg.2180)) and ((kb|g.1257.peg.2272) or (kb|g.1257.peg.2180))

12. meso-Tartaric acid:NAD+ oxidoreductase, EC 1.1.1.93
   NAD + meso-Tartrate ⇌ NADH + H+ + Oxaloglycolate  (cytosol_0)
   Genes: ((kb|g.1257.peg.2272) or (kb|g.1257.peg.2180)) and ((kb|g.1257.peg.2272) or (kb|g.1257.peg.2180))

13. 2-Phosphoglycolate phosphohydrolase, EC 3.1.3.18
   H2O + 2-Phosphoglycolate → Phosphate + H+ + Glycolate  (cytosol_0)
   Genes: (kb|g.1257.peg.3796) or (kb|g.1257.peg.3123)

14. (S)-2-Hydroxy-acid:oxygen 2-oxidoreductase, EC 1.1.3.15
   O2 + Glycolate → H2O2 + Glyoxalate  (cytosol_0)
   Genes: unknown gene and ((kb|g.1257.peg.2166) or (kb|g.1257.peg.729))

15. 10-Formyltetrahydrofolate amidohydrolase, EC 3.5.1.10
   H2O + 10-Formyltetrahydrofolate → Formate + H+ + Tetrahydrofolate  (cytosol_0)
   Genes: (kb|g.1257.peg.944) or (kb|g.1257.peg.2474) or (kb|g.1257.peg.284)

16. Formate:NAD+ oxidoreductase, EC 1.17.1.9, 1.2.1.2
   NAD + Formate → NADH + CO2  (cytosol_0)
   Genes: (kb|g.1257.peg.2246) or ((kb|g.1257.peg.3681) or (kb|g.1257.peg.1910))

Genes: kb|g.1257.peg.1166, kb|g.1257.peg.213, kb|g.1257.peg.2246, kb|g.1257.peg.3681, kb|g.1257.peg.1910, kb|g.1257.peg.1180, kb|g.1257.peg.496, kb|g.1257.peg.764, kb|g.1257.peg.605, kb|g.1257.peg.2311, kb|g.1257.peg.2176, kb|g.1257.peg.3089, kb|g.1257.peg.2272, kb|g.1257.peg.2180, kb|g.1257.peg.3796, kb|g.1257.peg.3123, kb|g.1257.peg.944, kb|g.1257.peg.2474, kb|g.1257.peg.284, kb|g.1257.peg.2166, kb|g.1257.peg.729, kb|g.1257.peg.334, kb|g.1257.peg.1094, kb|g.1257.peg.157